Pathway: Styrene degradation - Haloferax volcanii DS2
KEGG pathway hvo00643
Organism: Haloferax volcanii DS2 (Prokaryotes > Archaea > Methanobacteriota > Haloferax)
Derived from the reference map by orthology, which does not show that the pathway is active here.
Class: Metabolism > Xenobiotics biodegradation and metabolism

Reactions:
  3-Vinylcatechol => 2-Hydroxy-6-oxoocta-2,4,7-trienoate. 3-Vinylcatechol + Oxygen <=> 2-Hydroxy-6-oxoocta-2,4,7-trienoate (R05404, EC 1.13.11.2). Catalysed by catechol 2,3-dioxygenase: HVO_0425.
